Organism: Homo sapiens
Category: Metabolite Pathway / Metabolic

Description:
A triglyceride (TG, triacylglycerol, TAG, or triacylglyceride) is an ester derived from glycerol and three fatty acids. Triglycerides are the main constituents of body fat in humans and other animals, as well as vegetable fat. They are also present in the blood to enable the bidirectional transference of adipose fat and blood glucose from the liver, and are a major component of human skin oils. (Wikipedia) De novo biosynthesis of triglycerides is also known as the phosphatidic acid pathway, and it is mainly associated with the liver and adipose tissue. All membrane-localized enzymes are coloured dark green in the image. First, dihydroxyacetone phosphate (or glycerone phosphate) from glycolysis is used by the cytosolic enzyme glycerol-3-phosphate dehydrogenase [NAD(+)] to synthesize sn-glycerol 3-phosphate. Second, the mitochondrial outer membrane enzyme glycerol-3-phosphate acyltransferase esterifies an acyl-group to the sn-1 position of sn-glycerol 3-phosphate to form 1-acyl-sn-glycerol 3-phosphate (lysophosphatidic acid or LPA). The next three steps are localized to the endoplasmic reticulum membrane. The enzyme 1-acyl-sn-glycerol-3-phosphate acyltransferase converts LPA into phosphatidic acid (1,2-diacyl-sn-glycerol 3-phosphate) by esterifying an acyl-group to the sn-2 position of the glycerol backbone. Next, magnesium-dependent phosphatidate phosphatase catalyzes the conversion of phosphatidic acid into diacylglycerol. Last, the enzyme diacylglycerol O-acyltransferase synthesizes triacylglycerol from diacylglycerol and a fatty acyl-CoA.

Reactions:
1. NADH + Dihydroxyacetone phosphate + Hydrogen Ion => NAD + Glycerol 3-phosphate; catalyst: Glycerol-3-phosphate dehydrogenase [NAD(+)], cytoplasmic (GPD1)
2. Stearoyl-CoA + Glycerol 3-phosphate => Coenzyme A + LPA(18:0/0:0); catalyst: Glycerol-3-phosphate acyltransferase 1, mitochondrial (GPAM)
3. Eicosapentaenoyl-CoA + LPA(18:0/0:0) => Coenzyme A + PA(18:0/20:5(5Z,8Z,11Z,14Z,17Z)); catalyst: 1-acyl-sn-glycerol-3-phosphate acyltransferase alpha (AGPAT1)
4. Water + PA(18:0/20:5(5Z,8Z,11Z,14Z,17Z)) => DG(18:0/20:5(5Z,8Z,11Z,14Z,17Z)/0:0) + Phosphate; catalyst: Phosphatidate phosphatase LPIN1 (LPIN1)
5. DG(18:0/20:5(5Z,8Z,11Z,14Z,17Z)/0:0) + Arachidonyl-CoA => Coenzyme A + TG(18:0/20:5(5Z,8Z,11Z,14Z,17Z)/20:4(5Z,8Z,11Z,14Z)); catalyst: Diacylglycerol O-acyltransferase 1 (DGAT1)

Linked pathways:
Glycolysis via Dihydroxyacetone phosphate

Proteins:
1-acyl-sn-glycerol-3-phosphate acyltransferase alpha (AGPAT1, Q99943); Diacylglycerol O-acyltransferase 1 (DGAT1, O75907); Glycerol-3-phosphate acyltransferase 1, mitochondrial (GPAM, Q9HCL2); Glycerol-3-phosphate dehydrogenase [NAD(+)], cytoplasmic (GPD1, P21695); Phosphatidate phosphatase LPIN1 (LPIN1, Q14693)

Metabolites:
Arachidonyl-CoA; Coenzyme A; DG(18:0/20:5(5Z,8Z,11Z,14Z,17Z)/0:0); Dihydroxyacetone phosphate; Eicosapentaenoyl-CoA; Glycerol 3-phosphate; Hydrogen Ion; LPA(18:0/0:0); NAD; NADH; PA(18:0/20:5(5Z,8Z,11Z,14Z,17Z)); Phosphate; Stearoyl-CoA; TG(18:0/20:5(5Z,8Z,11Z,14Z,17Z)/20:4(5Z,8Z,11Z,14Z)); Water

References:
PMID 18238778, PMID 21873652, PMID 16214399, PMID 8944226, PMID 24549054, PMID 7772607, PMID 14702039, PMID 17974005

Pathway: De Novo Triacylglycerol Biosynthesis TG(18:0/20:5(5Z,8Z,11Z,14Z,17Z)/20:4(5Z,8Z,11Z,14Z)) (SMP0018805, PW019680)